EColiCore2 (ECC2) (klamt-lab/CommModelPy): Reactions with no subsystem (part 3 of 6)
Organism: an organism or community that the file does not name
1401 reactions.

471. Ec biomass iJO1366 core 53p95M (Ec_biomass_iJO1366_core_53p95M_ecoli2)
   0.000223 10-Formyltetrahydrofolate + 2.6e-05 [2Fe-2S]iron-sulfurcluster + 0.000223 2-Octaprenyl-6-hydroxyphenol + 0.00026 [4Fe-4S]iron-sulfurcluster + 0.51369 L-Alanine + 0.000223 S-Adenosyl-L-methionine + 0.29579 L-Arginine + 0.24105 L-Asparagine + 0.24105 L-Aspartate + 54.1248 ATP + 0.000122 bis-molybdopteringuaninedinucleotide + 2e-06 Biotin + 0.005205 Calcium + 0.005205 Chloride + 0.000576 CoenzymeA + 2.5e-05 Co2+ + 0.13351 CTP + 0.000709 Cu2+ + 0.09158 L-Cysteine + 0.026166 dATP + 0.027017 dCTP + 0.027017 dGTP + 0.026166 dTTP + 0.000223 Flavinadeninedinucleotideoxidized + 0.006715 Fe2+ + 0.007808 Fe3+ + 0.26316 L-Glutamine + 0.26316 L-Glutamate + 0.61264 Glycine + 0.2151 GTP + 48.6015 H2O + 0.094738 L-Histidine + 0.29053 L-Isoleucine + 0.19519 potassium + 0.45053 L-Leucine + 0.34316 L-Lysine + 0.15369 L-Methionine + 0.008675 magnesium + 0.000223 5,10-Methylenetetrahydrofolate + 0.000691 Mn2+ + 7e-06 Molybdate + 0.001831 Nicotinamideadeninedinucleotide + 0.000447 Nicotinamideadeninedinucleotidephosphate + 0.013013 Ammonium + 0.000323 nickel + 0.017868 phosphatidylethanolamine(dihexadecanoyl,n-C16:0) + 0.054154 phosphatidylethanolamine(dihexadec-9enoyl,n-C16:1) + 0.18527 L-Phenylalanine + 0.000223 Protoheme + 0.22106 L-Proline + 0.000223 Pyridoxal5#-phosphate + 0.000223 Riboflavin + 0.21579 L-Serine + 0.000223 Siroheme + 0.004338 Sulfate + 0.000223 5,6,7,8-Tetrahydrofolate + 0.000223 Thiaminediphosphate + 0.25369 L-Threonine + 0.056843 L-Tryptophan + 0.1379 L-Tyrosine + 5.5e-05 Undecaprenyldiphosphate + 0.1441 UTP + 0.42316 L-Valine + 0.000341 Zinc + 0.019456 KDO(2)-lipidIV(A) + 0.013894 twodisacharidelinkedmureinunits,pentapeptidecrosslinkedtetrapeptide(A2pm-D-ala)(middleofchain) + 0.045946 phosphatidylethanolamine(dihexadecanoyl,n-C16:0) + 0.02106 phosphatidylethanolamine(dihexadec-9enoyl,n-C16:1) → 53.95 ADP + 53.95 H+ + 53.9457 Phosphate + 0.7739 Diphosphate  (internal_Species)

472. ACACT1r (ACACT1r_ecoli2)
   2 Acetyl-CoA ⇌ Acetoacetyl-CoA + CoenzymeA  (internal_Species)

473. HACD1 (HACD1_ecoli2)
   Acetoacetyl-CoA + H+ + Nicotinamideadeninedinucleotide-reduced ⇌ (S)-3-Hydroxybutanoyl-CoA + Nicotinamideadeninedinucleotide  (internal_Species)

474. ECOAH1 (ECOAH1_ecoli2)
   (S)-3-Hydroxybutanoyl-CoA ⇌ Crotonoyl-CoA + H2O  (internal_Species)

475. ACOAD1f (ACOAD1f_ecoli2)
   Butanoyl-CoA + Flavinadeninedinucleotideoxidized ⇌ Crotonoyl-CoA + Flavinadeninedinucleotidereduced  (internal_Species)

476. ACOAD2f (ACOAD2f_ecoli2)
   Flavinadeninedinucleotideoxidized + Hexanoyl-CoA(n-C6:0CoA) ⇌ trans-Hex-2-enoyl-CoA + Flavinadeninedinucleotidereduced  (internal_Species)

477. ACOAD3f (ACOAD3f_ecoli2)
   Flavinadeninedinucleotideoxidized + Octanoyl-CoA(n-C8:0CoA) ⇌ trans-Oct-2-enoyl-CoA + Flavinadeninedinucleotidereduced  (internal_Species)

478. ACOAD4f (ACOAD4f_ecoli2)
   Decanoyl-CoA(n-C10:0CoA) + Flavinadeninedinucleotideoxidized ⇌ trans-Dec-2-enoyl-CoA + Flavinadeninedinucleotidereduced  (internal_Species)

479. ECOAH4 (ECOAH4_ecoli2)
   (S)-3-Hydroxydecanoyl-CoA ⇌ trans-Dec-2-enoyl-CoA + H2O  (internal_Species)

480. ACOAD5f (ACOAD5f_ecoli2)
   Dodecanoyl-CoA(n-C12:0CoA) + Flavinadeninedinucleotideoxidized ⇌ trans-Dodec-2-enoyl-CoA + Flavinadeninedinucleotidereduced  (internal_Species)

481. ECOAH5 (ECOAH5_ecoli2)
   (S)-3-Hydroxydodecanoyl-CoA ⇌ trans-Dodec-2-enoyl-CoA + H2O  (internal_Species)

482. ACOAD6f (ACOAD6f_ecoli2)
   Flavinadeninedinucleotideoxidized + Tetradecanoyl-CoA(n-C14:0CoA) ⇌ trans-Tetradec-2-enoyl-CoA + Flavinadeninedinucleotidereduced  (internal_Species)

483. ACOAD7f (ACOAD7f_ecoli2)
   Palmitoyl-CoA(n-C16:0CoA) + Flavinadeninedinucleotideoxidized ⇌ trans-Hexadec-2-enoyl-CoA + Flavinadeninedinucleotidereduced  (internal_Species)

484. I2FE2SS (I2FE2SS_ecoli2)
   Flavinadeninedinucleotidereduced + 2 Fe2+ + 2 IscSwithboundsulfur + IscUscaffoldprotein → Flavinadeninedinucleotideoxidized + 6 H+ + 2 IscSsulfuracceptorprotein + IscUwithbound[2Fe-2S]cluster  (internal_Species)

485. FADRx (FADRx_ecoli2)
   Flavinadeninedinucleotideoxidized + H+ + Nicotinamideadeninedinucleotide-reduced → Flavinadeninedinucleotidereduced + Nicotinamideadeninedinucleotide  (internal_Species)

486. I2FE2SS2 (I2FE2SS2_ecoli2)
   Flavinadeninedinucleotidereduced + 2 Fe2+ + 2 IscSwithboundsulfur + IscUwithbound[2Fe-2S]cluster → IscUwithtwobound[2Fe-2S]clusters + Flavinadeninedinucleotideoxidized + 6 H+ + 2 IscSsulfuracceptorprotein  (internal_Species)

487. ICYSDS (ICYSDS_ecoli2)
   L-Cysteine + IscSsulfuracceptorprotein → L-Alanine + IscSwithboundsulfur  (internal_Species)

488. ALAR (ALAR_ecoli2)
   L-Alanine ⇌ D-Alanine  (internal_Species)

489. ALAALAr (ALAALAr_ecoli2)
   2 D-Alanine + ATP ⇌ D-Alanyl-D-alanine + ADP + H+ + Phosphate  (internal_Species)

490. UGMDDS (UGMDDS_ecoli2)
   D-Alanyl-D-alanine + ATP + UDP-N-acetylmuramoyl-L-alanyl-D-gamma-glutamyl-meso-2,6-diaminopimelate → ADP + H+ + Phosphate + UDP-N-acetylmuramoyl-L-alanyl-D-glutamyl-meso-2,6-diaminopimeloyl-D-alanyl-D-alanine  (internal_Species)

491. PAPPT3 (PAPPT3_ecoli2)
   Undecaprenylphosphate + UDP-N-acetylmuramoyl-L-alanyl-D-glutamyl-meso-2,6-diaminopimeloyl-D-alanyl-D-alanine → Undecaprenyl-diphospho-N-acetylmuramoyl-L-alanyl-D-glutamyl-meso-2,6-diaminopimeloyl-D-alanyl-D-alanine + UMP  (internal_Species)

492. UAGPT3 (UAGPT3_ecoli2)
   UDP-N-acetyl-D-glucosamine + Undecaprenyl-diphospho-N-acetylmuramoyl-L-alanyl-D-glutamyl-meso-2,6-diaminopimeloyl-D-alanyl-D-alanine → H+ + Undecaprenyl-diphospho-N-acetylmuramoyl-(N-acetylglucosamine)-L-ala-D-glu-meso-2,6-diaminopimeloyl-D-ala-D-ala + UDP  (internal_Species)

493. MPTG (MPTG_ecoli2)
   2 Undecaprenyl-diphospho-N-acetylmuramoyl-(N-acetylglucosamine)-L-ala-D-glu-meso-2,6-diaminopimeloyl-D-ala-D-ala → 2 H+ + 2 Undecaprenyldiphosphate + twolinkeddisacharidepentapeptidemureinunits(uncrosslinked,middleofchain)  (internal_Species)

494. MCTP1App (MCTP1App_ecoli2)
   twolinkeddisacharidepentapeptidemureinunits(uncrosslinked,middleofchain) → D-Alanine + twodisacharidelinkedmureinunits,pentapeptidecrosslinkedtetrapeptide(A2pm-D-ala)(middleofchain)  (internal_Species)

495. DALAt2pp (DALAt2pp_ecoli2)
   D-Alanine (ala__D_p_ecoli2) + H+ (h_p_ecoli2) → D-Alanine (ala__D_c_ecoli2) + H+ (h_c_ecoli2)  (internal_Species)

496. UDCPDP (UDCPDP_ecoli2)
   H2O + Undecaprenyldiphosphate → H+ + Phosphate + Undecaprenylphosphate  (internal_Species)

497. NTD2 (NTD2_ecoli2)
   UMP + H2O → Uridine + Phosphate  (internal_Species)

498. PYNP2r (PYNP2r_ecoli2)
   Phosphate + Uridine ⇌ alpha-D-Ribose1-phosphate + Uracil  (internal_Species)

499. PPM (PPM_ecoli2)
   alpha-D-Ribose1-phosphate ⇌ alpha-D-Ribose5-phosphate  (internal_Species)

500. PRPPS (PRPPS_ecoli2)
   ATP + alpha-D-Ribose5-phosphate ⇌ AMP + H+ + 5-Phospho-alpha-D-ribose1-diphosphate  (internal_Species)

501. ANPRT (ANPRT_ecoli2)
   Anthranilate + 5-Phospho-alpha-D-ribose1-diphosphate → N-(5-Phospho-D-ribosyl)anthranilate + Diphosphate  (internal_Species)

502. PRAIi (PRAIi_ecoli2)
   N-(5-Phospho-D-ribosyl)anthranilate → 1-(2-Carboxyphenylamino)-1-deoxy-D-ribulose5-phosphate  (internal_Species)

503. IGPS (IGPS_ecoli2)
   1-(2-Carboxyphenylamino)-1-deoxy-D-ribulose5-phosphate + H+ → C#-(3-Indolyl)-glycerol3-phosphate + CO2 + H2O  (internal_Species)

504. TRPS3 (TRPS3_ecoli2)
   C#-(3-Indolyl)-glycerol3-phosphate → Glyceraldehyde3-phosphate + Indole  (internal_Species)

505. DXPS (DXPS_ecoli2)
   Glyceraldehyde3-phosphate + H+ + Pyruvate → CO2 + 1-deoxy-D-xylulose5-phosphate  (internal_Species)

506. DXPRIi (DXPRIi_ecoli2)
   1-deoxy-D-xylulose5-phosphate + H+ + Nicotinamideadeninedinucleotidephosphate-reduced → 2-C-methyl-D-erythritol4-phosphate + Nicotinamideadeninedinucleotidephosphate  (internal_Species)

507. MEPCT (MEPCT_ecoli2)
   2-C-methyl-D-erythritol4-phosphate + CTP + H+ → 4-(cytidine5#-diphospho)-2-C-methyl-D-erythritol + Diphosphate  (internal_Species)

508. CDPMEK (CDPMEK_ecoli2)
   4-(cytidine5#-diphospho)-2-C-methyl-D-erythritol + ATP → 2-phospho-4-(cytidine5#-diphospho)-2-C-methyl-D-erythritol + ADP + H+  (internal_Species)

509. MECDPS (MECDPS_ecoli2)
   2-phospho-4-(cytidine5#-diphospho)-2-C-methyl-D-erythritol → 2-C-methyl-D-erythritol2,4-cyclodiphosphate + CMP  (internal_Species)

510. MECDPDH5 (MECDPDH5_ecoli2)
   2-C-methyl-D-erythritol2,4-cyclodiphosphate + 2 Flavodoxinreduced + H+ → 2 flavodoxinsemioxidized + 1-hydroxy-2-methyl-2-(E)-butenyl4-diphosphate + H2O  (internal_Species)

511. FLDR2 (FLDR2_ecoli2)
   2 flavodoxinsemioxidized + Nicotinamideadeninedinucleotidephosphate-reduced → 2 Flavodoxinreduced + H+ + Nicotinamideadeninedinucleotidephosphate  (internal_Species)

512. RNTR1c2 (RNTR1c2_ecoli2)
   ATP + 2 Flavodoxinreduced + 2 H+ → dATP + 2 flavodoxinsemioxidized + H2O  (internal_Species)

513. NDPK8 (NDPK8_ecoli2)
   ATP + dADP ⇌ ADP + dATP  (internal_Species)

514. RNTR2c2 (RNTR2c2_ecoli2)
   2 Flavodoxinreduced + GTP + 2 H+ → dGTP + 2 flavodoxinsemioxidized + H2O  (internal_Species)

515. RNTR3c2 (RNTR3c2_ecoli2)
   CTP + 2 Flavodoxinreduced + 2 H+ → dCTP + 2 flavodoxinsemioxidized + H2O  (internal_Species)

516. 3OAR140 (3OAR140_ecoli2)
   3-Oxotetradecanoyl-[acyl-carrierprotein] + Nicotinamideadeninedinucleotidephosphate-reduced + H+ ⇌ (R)-3-Hydroxytetradecanoyl-[acyl-carrierprotein] + Nicotinamideadeninedinucleotidephosphate  (internal_Species)

517. U23GAAT (U23GAAT_ecoli2)
   UDP-3-O-(3-hydroxytetradecanoyl)-D-glucosamine + (R)-3-Hydroxytetradecanoyl-[acyl-carrierprotein] → acylcarrierprotein + H+ + UDP-2,3-bis(3-hydroxytetradecanoyl)glucosamine  (internal_Species)

518. AACPS3 (AACPS3_ecoli2)
   Hexadecanoate(n-C16:0) + acylcarrierprotein + ATP → AMP + Palmitoyl-ACP(n-C16:0ACP) + Diphosphate  (internal_Species)

519. ACPPAT160 (ACPPAT160_ecoli2)
   H+ + Palmitoyl-ACP(n-C16:0ACP) + Phosphate → Hexadecanoyl-phosphate(n-C16:0) + acylcarrierprotein  (internal_Species)

520. AACPS4 (AACPS4_ecoli2)
   Hexadecenoate(n-C16:1) + acylcarrierprotein + ATP → cis-hexadec-9-enoyl-[acyl-carrierprotein](n-C16:1) + AMP + Diphosphate  (internal_Species)

521. ACPPAT161 (ACPPAT161_ecoli2)
   H+ + cis-hexadec-9-enoyl-[acyl-carrierprotein](n-C16:1) + Phosphate → Hexadecanoyl-phosphate(n-C16:1) + acylcarrierprotein  (internal_Species)

522. AACPS7 (AACPS7_ecoli2)
   Dodecanoate(n-C12:0) + acylcarrierprotein + ATP → AMP + Dodecanoyl-ACP(n-C12:0ACP) + Diphosphate  (internal_Species)

523. 3OAS140 (3OAS140_ecoli2)
   Dodecanoyl-ACP(n-C12:0ACP) + Malonyl-[acyl-carrierprotein] + H+ → acylcarrierprotein + CO2 + 3-Oxotetradecanoyl-[acyl-carrierprotein]  (internal_Species)

524. MCOATA (MCOATA_ecoli2)
   acylcarrierprotein + Malonyl-CoA ⇌ CoenzymeA + Malonyl-[acyl-carrierprotein]  (internal_Species)

525. ACACT2r (ACACT2r_ecoli2)
   Butanoyl-CoA + Acetyl-CoA ⇌ 3-Oxohexanoyl-CoA + CoenzymeA  (internal_Species)

526. HACD2 (HACD2_ecoli2)
   3-Oxohexanoyl-CoA + H+ + Nicotinamideadeninedinucleotide-reduced ⇌ (S)-3-Hydroxyhexanoyl-CoA + Nicotinamideadeninedinucleotide  (internal_Species)

527. ECOAH2 (ECOAH2_ecoli2)
   (S)-3-Hydroxyhexanoyl-CoA ⇌ H2O + trans-Hex-2-enoyl-CoA  (internal_Species)

528. ACALD (ACALD_ecoli2)
   Acetaldehyde + CoenzymeA + Nicotinamideadeninedinucleotide ⇌ Nicotinamideadeninedinucleotide-reduced + Acetyl-CoA + H+  (internal_Species)

529. ACACT3r (ACACT3r_ecoli2)
   Hexanoyl-CoA(n-C6:0CoA) + Acetyl-CoA ⇌ 3-Oxooctanoyl-CoA + CoenzymeA  (internal_Species)

530. HACD3 (HACD3_ecoli2)
   3-Oxooctanoyl-CoA + H+ + Nicotinamideadeninedinucleotide-reduced ⇌ (S)-3-Hydroxyoctanoyl-CoA + Nicotinamideadeninedinucleotide  (internal_Species)

531. ECOAH3 (ECOAH3_ecoli2)
   (S)-3-Hydroxyoctanoyl-CoA ⇌ H2O + trans-Oct-2-enoyl-CoA  (internal_Species)

532. AKGDH (AKGDH_ecoli2)
   2-Oxoglutarate + CoenzymeA + Nicotinamideadeninedinucleotide → Succinyl-CoA + CO2 + Nicotinamideadeninedinucleotide-reduced  (internal_Species)

533. ALCD2x (ALCD2x_ecoli2)
   Ethanol + Nicotinamideadeninedinucleotide ⇌ Acetaldehyde + H+ + Nicotinamideadeninedinucleotide-reduced  (internal_Species)

534. E4PD (E4PD_ecoli2)
   D-Erythrose4-phosphate + H2O + Nicotinamideadeninedinucleotide ⇌ 4-Phospho-D-erythronate + 2 H+ + Nicotinamideadeninedinucleotide-reduced  (internal_Species)

535. PERD (PERD_ecoli2)
   4-Phospho-D-erythronate + Nicotinamideadeninedinucleotide ⇌ H+ + Nicotinamideadeninedinucleotide-reduced + 2-Oxo-3-hydroxy-4-phosphobutanoate  (internal_Species)

536. GAPD (GAPD_ecoli2)
   Glyceraldehyde3-phosphate + Nicotinamideadeninedinucleotide + Phosphate ⇌ 3-Phospho-D-glyceroylphosphate + H+ + Nicotinamideadeninedinucleotide-reduced  (internal_Species)

537. PGK (PGK_ecoli2)
   3-Phospho-D-glycerate + ATP ⇌ 3-Phospho-D-glyceroylphosphate + ADP  (internal_Species)

538. HACD4 (HACD4_ecoli2)
   3-Oxodecanoyl-CoA + H+ + Nicotinamideadeninedinucleotide-reduced ⇌ (S)-3-Hydroxydecanoyl-CoA + Nicotinamideadeninedinucleotide  (internal_Species)

539. AMPMS2 (AMPMS2_ecoli2)
   5-amino-1-(5-phospho-D-ribosyl)imidazole + H2O + Nicotinamideadeninedinucleotide → 4-Amino-2-methyl-5-phosphomethylpyrimidine + 2 forBIO c + 3 H+ + Nicotinamideadeninedinucleotide-reduced  (internal_Species)

540. PMPK (PMPK_ecoli2)
   4-Amino-2-methyl-5-phosphomethylpyrimidine + ATP → 2-Methyl-4-amino-5-hydroxymethylpyrimidinediphosphate + ADP  (internal_Species)

541. TMPPP (TMPPP_ecoli2)
   2-Methyl-4-amino-5-hydroxymethylpyrimidinediphosphate + 4-Methyl-5-(2-phosphoethyl)-thiazole + H+ → Diphosphate + Thiaminmonophosphate  (internal_Species)

542. TMPK (TMPK_ecoli2)
   Thiaminmonophosphate + ATP → ADP + Thiaminediphosphate  (internal_Species)

543. FTHFLi (FTHFLi_ecoli2)
   ATP + 5,6,7,8-Tetrahydrofolate + forBIO c → 10-Formyltetrahydrofolate + ADP + Phosphate  (internal_Species)

544. AICART (AICART_ecoli2)
   10-Formyltetrahydrofolate + 5-Amino-1-(5-Phospho-D-ribosyl)imidazole-4-carboxamide ⇌ 5-Formamido-1-(5-phospho-D-ribosyl)imidazole-4-carboxamide + 5,6,7,8-Tetrahydrofolate  (internal_Species)

545. IMPC (IMPC_ecoli2)
   H2O + IMP ⇌ 5-Formamido-1-(5-phospho-D-ribosyl)imidazole-4-carboxamide  (internal_Species)

546. DHFR (DHFR_ecoli2)
   7,8-Dihydrofolate + H+ + Nicotinamideadeninedinucleotidephosphate-reduced ⇌ Nicotinamideadeninedinucleotidephosphate + 5,6,7,8-Tetrahydrofolate  (internal_Species)

547. AGPR (AGPR_ecoli2)
   N-Acetyl-L-glutamate5-semialdehyde + Nicotinamideadeninedinucleotidephosphate + Phosphate ⇌ N-Acetyl-L-glutamyl5-phosphate + H+ + Nicotinamideadeninedinucleotidephosphate-reduced  (internal_Species)

548. APRAUR (APRAUR_ecoli2)
   5-Amino-6-(5#-phosphoribosylamino)uracil + H+ + Nicotinamideadeninedinucleotidephosphate-reduced → 5-Amino-6-(5#-phosphoribitylamino)uracil + Nicotinamideadeninedinucleotidephosphate  (internal_Species)

549. PMDPHT (PMDPHT_ecoli2)
   5-Amino-6-(5#-phosphoribitylamino)uracil + H2O → 4-(1-D-Ribitylamino)-5-aminouracil + Phosphate  (internal_Species)

550. RBFSa (RBFSa_ecoli2)
   4-(1-D-Ribitylamino)-5-aminouracil + 3,4-dihydroxy-2-butanone4-phosphate → 6,7-Dimethyl-8-(1-D-ribityl)lumazine + 2 H2O + Phosphate  (internal_Species)

551. RBFSb (RBFSb_ecoli2)
   2 6,7-Dimethyl-8-(1-D-ribityl)lumazine → 4-(1-D-Ribitylamino)-5-aminouracil + Riboflavin  (internal_Species)

552. RBFK (RBFK_ecoli2)
   ATP + Riboflavin → ADP + FMN + H+  (internal_Species)

553. FMNAT (FMNAT_ecoli2)
   FMN + ATP + H+ → Flavinadeninedinucleotideoxidized + Diphosphate  (internal_Species)

554. ASAD (ASAD_ecoli2)
   L-Aspartate4-semialdehyde + Nicotinamideadeninedinucleotidephosphate + Phosphate ⇌ 4-Phospho-L-aspartate + H+ + Nicotinamideadeninedinucleotidephosphate-reduced  (internal_Species)

555. ASPK (ASPK_ecoli2)
   L-Aspartate + ATP ⇌ 4-Phospho-L-aspartate + ADP  (internal_Species)

556. DHDPRy (DHDPRy_ecoli2)
   2,3-Dihydrodipicolinate + H+ + Nicotinamideadeninedinucleotidephosphate-reduced → 2,3,4,5-Tetrahydrodipicolinate + Nicotinamideadeninedinucleotidephosphate  (internal_Species)

557. G3PD2 (G3PD2_ecoli2)
   Glycerol3-phosphate + Nicotinamideadeninedinucleotidephosphate ⇌ Dihydroxyacetonephosphate + H+ + Nicotinamideadeninedinucleotidephosphate-reduced  (internal_Species)

558. FBA (FBA_ecoli2)
   D-Fructose1,6-bisphosphate ⇌ Dihydroxyacetonephosphate + Glyceraldehyde3-phosphate  (internal_Species)

559. MGSA (MGSA_ecoli2)
   Dihydroxyacetonephosphate → Methylglyoxal + Phosphate  (internal_Species)

560. GLYOX3 (GLYOX3_ecoli2)
   Methylglyoxal + H2O → H+ + D-Lactate  (internal_Species)

561. D-LACt2pp (D__LACt2pp_ecoli2)
   D-Lactate (lac__D_p_ecoli2) + H+ (h_p_ecoli2) ⇌ D-Lactate (lac__D_c_ecoli2) + H+ (h_c_ecoli2)  (internal_Species)

562. LDH D (LDH_D_ecoli2)
   D-Lactate + Nicotinamideadeninedinucleotide ⇌ H+ + Nicotinamideadeninedinucleotide-reduced + Pyruvate  (internal_Species)

563. HACD5 (HACD5_ecoli2)
   3-Oxododecanoyl-CoA + H+ + Nicotinamideadeninedinucleotide-reduced ⇌ (S)-3-Hydroxydodecanoyl-CoA + Nicotinamideadeninedinucleotide  (internal_Species)

564. GCALDD (GCALDD_ecoli2)
   Glycolaldehyde + H2O + Nicotinamideadeninedinucleotide → Glycolate + 2 H+ + Nicotinamideadeninedinucleotide-reduced  (internal_Species)

565. GLYCTO4 (GLYCTO4_ecoli2)
   2-Demethylmenaquinone8 + Glycolate → 2-Demethylmenaquinol8 + glxBIO c  (internal_Species)

566. FRD3 (FRD3_ecoli2)
   2-Demethylmenaquinol8 + Fumarate → 2-Demethylmenaquinone8 + Succinate  (internal_Species)

567. SUCCt3pp (SUCCt3pp_ecoli2)
   Succinate (succ_c_ecoli2) + H+ (h_p_ecoli2) → H+ (h_c_ecoli2) + Succinate (succ_p_ecoli2)  (internal_Species)

568. SUCCt2 2pp (SUCCt2_2pp_ecoli2)
   Succinate (succ_p_ecoli2) + 2 H+ (h_p_ecoli2) → 2 H+ (h_c_ecoli2) + Succinate (succ_c_ecoli2)  (internal_Species)

569. SUCDi (SUCDi_ecoli2)
   Ubiquinone-8 + Succinate → Fumarate + Ubiquinol-8  (internal_Species)

570. ADSL1r (ADSL1r_ecoli2)
   N6-(1,2-Dicarboxyethyl)-AMP ⇌ Fumarate + AMP  (internal_Species)

571. ADSL2r (ADSL2r_ecoli2)
   (S)-2-[5-Amino-1-(5-phospho-D-ribosyl)imidazole-4-carboxamido]succinate ⇌ 5-Amino-1-(5-Phospho-D-ribosyl)imidazole-4-carboxamide + Fumarate  (internal_Species)

572. ARGSL (ARGSL_ecoli2)
   N(omega)-(L-Arginino)succinate ⇌ L-Arginine + Fumarate  (internal_Species)

573. ASPO5 (ASPO5_ecoli2)
   L-Aspartate + Fumarate → Iminoaspartate + Succinate + H+  (internal_Species)

574. QULNS (QULNS_ecoli2)
   Dihydroxyacetonephosphate + Iminoaspartate → 2 H2O + Phosphate + Quinolinate  (internal_Species)

575. NNDPR (NNDPR_ecoli2)
   Quinolinate + 2 H+ + 5-Phospho-alpha-D-ribose1-diphosphate → CO2 + NicotinateD-ribonucleotide + Diphosphate  (internal_Species)

576. NNATr (NNATr_ecoli2)
   NicotinateD-ribonucleotide + ATP + H+ ⇌ Deamino-NAD+ + Diphosphate  (internal_Species)

577. NADS1 (NADS1_ecoli2)
   Deamino-NAD+ + ATP + Ammonium → AMP + H+ + Nicotinamideadeninedinucleotide + Diphosphate  (internal_Species)

578. GLYCDx (GLYCDx_ecoli2)
   Glycerol + Nicotinamideadeninedinucleotide → Dihydroxyacetone + H+ + Nicotinamideadeninedinucleotide-reduced  (internal_Species)

579. F6PA (F6PA_ecoli2)
   D-Fructose6-phosphate ⇌ Dihydroxyacetone + Glyceraldehyde3-phosphate  (internal_Species)

580. TALA (TALA_ecoli2)
   Sedoheptulose7-phosphate + Glyceraldehyde3-phosphate ⇌ D-Erythrose4-phosphate + D-Fructose6-phosphate  (internal_Species)

581. DDPA (DDPA_ecoli2)
   D-Erythrose4-phosphate + Phosphoenolpyruvate + H2O → 2-Dehydro-3-deoxy-D-arabino-heptonate7-phosphate + Phosphate  (internal_Species)

582. DHQS (DHQS_ecoli2)
   2-Dehydro-3-deoxy-D-arabino-heptonate7-phosphate → 3-Dehydroquinate + Phosphate  (internal_Species)

583. DHQTi (DHQTi_ecoli2)
   3-Dehydroquinate → 3-Dehydroshikimate + H2O  (internal_Species)

584. SHK3Dr (SHK3Dr_ecoli2)
   3-Dehydroshikimate + H+ + Nicotinamideadeninedinucleotidephosphate-reduced ⇌ Shikimate + Nicotinamideadeninedinucleotidephosphate  (internal_Species)

585. G6PDH2r (G6PDH2r_ecoli2)
   D-Glucose6-phosphate + Nicotinamideadeninedinucleotidephosphate ⇌ 6-phospho-D-glucono-1,5-lactone + H+ + Nicotinamideadeninedinucleotidephosphate-reduced  (internal_Species)

586. PGL (PGL_ecoli2)
   6-phospho-D-glucono-1,5-lactone + H2O → 6-Phospho-D-gluconate + H+  (internal_Species)

587. EDD (EDD_ecoli2)
   6-Phospho-D-gluconate → 2-Dehydro-3-deoxy-D-gluconate6-phosphate + H2O  (internal_Species)

588. EDA (EDA_ecoli2)
   2-Dehydro-3-deoxy-D-gluconate6-phosphate → Glyceraldehyde3-phosphate + Pyruvate  (internal_Species)

589. TKT1 (TKT1_ecoli2)
   alpha-D-Ribose5-phosphate + D-Xylulose5-phosphate ⇌ Glyceraldehyde3-phosphate + Sedoheptulose7-phosphate  (internal_Species)

590. TKT2 (TKT2_ecoli2)
   D-Erythrose4-phosphate + D-Xylulose5-phosphate ⇌ D-Fructose6-phosphate + Glyceraldehyde3-phosphate  (internal_Species)

591. GF6PTA (GF6PTA_ecoli2)
   D-Fructose6-phosphate + L-Glutamine → D-Glucosamine6-phosphate + L-Glutamate  (internal_Species)

592. PGAMT (PGAMT_ecoli2)
   D-Glucosamine1-phosphate ⇌ D-Glucosamine6-phosphate  (internal_Species)

593. ACGS (ACGS_ecoli2)
   Acetyl-CoA + L-Glutamate → N-Acetyl-L-glutamate + CoenzymeA + H+  (internal_Species)

594. ACGK (ACGK_ecoli2)
   N-Acetyl-L-glutamate + ATP → N-Acetyl-L-glutamyl5-phosphate + ADP  (internal_Species)

595. ACACT4r (ACACT4r_ecoli2)
   Octanoyl-CoA(n-C8:0CoA) + Acetyl-CoA ⇌ 3-Oxodecanoyl-CoA + CoenzymeA  (internal_Species)

596. ACACT5r (ACACT5r_ecoli2)
   Decanoyl-CoA(n-C10:0CoA) + Acetyl-CoA ⇌ 3-Oxododecanoyl-CoA + CoenzymeA  (internal_Species)

597. ACACT6r (ACACT6r_ecoli2)
   Dodecanoyl-CoA(n-C12:0CoA) + Acetyl-CoA ⇌ 3-Oxotetradecanoyl-CoA + CoenzymeA  (internal_Species)

598. HACD6 (HACD6_ecoli2)
   3-Oxotetradecanoyl-CoA + H+ + Nicotinamideadeninedinucleotide-reduced ⇌ (S)-3-Hydroxytetradecanoyl-CoA + Nicotinamideadeninedinucleotide  (internal_Species)

599. ECOAH6 (ECOAH6_ecoli2)
   (S)-3-Hydroxytetradecanoyl-CoA ⇌ H2O + trans-Tetradec-2-enoyl-CoA  (internal_Species)

600. GLYCL (GLYCL_ecoli2)
   Glycine + Nicotinamideadeninedinucleotide + 5,6,7,8-Tetrahydrofolate → CO2 + 5,10-Methylenetetrahydrofolate + Nicotinamideadeninedinucleotide-reduced + Ammonium  (internal_Species)

601. GHMT2r (GHMT2r_ecoli2)
   L-Serine + 5,6,7,8-Tetrahydrofolate ⇌ Glycine + H2O + 5,10-Methylenetetrahydrofolate  (internal_Species)

602. PRAGSr (PRAGSr_ecoli2)
   ATP + Glycine + 5-Phospho-beta-D-ribosylamine ⇌ ADP + N1-(5-Phospho-D-ribosyl)glycinamide + H+ + Phosphate  (internal_Species)

603. GARFT (GARFT_ecoli2)
   N1-(5-Phospho-D-ribosyl)glycinamide + 10-Formyltetrahydrofolate ⇌ N2-Formyl-N1-(5-phospho-D-ribosyl)glycinamide + H+ + 5,6,7,8-Tetrahydrofolate  (internal_Species)

604. PRFGS (PRFGS_ecoli2)
   ATP + N2-Formyl-N1-(5-phospho-D-ribosyl)glycinamide + L-Glutamine + H2O → ADP + 2-(Formamido)-N1-(5-phospho-D-ribosyl)acetamidine + L-Glutamate + H+ + Phosphate  (internal_Species)

605. PRAIS (PRAIS_ecoli2)
   2-(Formamido)-N1-(5-phospho-D-ribosyl)acetamidine + ATP → ADP + 5-amino-1-(5-phospho-D-ribosyl)imidazole + 2 H+ + Phosphate  (internal_Species)

606. AIRC2 (AIRC2_ecoli2)
   5-amino-1-(5-phospho-D-ribosyl)imidazole + ATP + Bicarbonate → 5-phosphoribosyl-5-carboxyaminoimidazole + ADP + H+ + Phosphate  (internal_Species)

607. AIRC3 (AIRC3_ecoli2)
   5-amino-1-(5-phospho-D-ribosyl)imidazole-4-carboxylate ⇌ 5-phosphoribosyl-5-carboxyaminoimidazole  (internal_Species)

608. ACOTA (ACOTA_ecoli2)
   2-Oxoglutarate + N2-Acetyl-L-ornithine ⇌ N-Acetyl-L-glutamate5-semialdehyde + L-Glutamate  (internal_Species)

609. ASPTA (ASPTA_ecoli2)
   2-Oxoglutarate + L-Aspartate ⇌ Oxaloacetate + L-Glutamate  (internal_Species)

610. DHFS (DHFS_ecoli2)
   Dihydropteroate + ATP + L-Glutamate → ADP + 7,8-Dihydrofolate + H+ + Phosphate  (internal_Species)

611. GLNS (GLNS_ecoli2)
   ATP + L-Glutamate + Ammonium → ADP + L-Glutamine + H+ + Phosphate  (internal_Species)

612. ADCS (ADCS_ecoli2)
   chorismate + L-Glutamine → 4-amino-4-deoxychorismate + L-Glutamate  (internal_Species)

613. ADCL (ADCL_ecoli2)
   4-amino-4-deoxychorismate → 4-Aminobenzoate + H+ + Pyruvate  (internal_Species)

614. DHPS2 (DHPS2_ecoli2)
   6-hydroxymethyl-dihydropterinpyrophosphate + 4-Aminobenzoate → Dihydropteroate + Diphosphate  (internal_Species)

615. ACHBS (ACHBS_ecoli2)
   2-Oxobutanoate + Pyruvate + H+ → (S)-2-Aceto-2-hydroxybutanoate + CO2  (internal_Species)

616. KARA2 (KARA2_ecoli2)
   (S)-2-Aceto-2-hydroxybutanoate + H+ + Nicotinamideadeninedinucleotidephosphate-reduced ⇌ (R)-2,3-Dihydroxy-3-methylpentanoate + Nicotinamideadeninedinucleotidephosphate  (internal_Species)

617. DHAD2 (DHAD2_ecoli2)
   (R)-2,3-Dihydroxy-3-methylpentanoate → (S)-3-Methyl-2-oxopentanoate + H2O  (internal_Species)

618. ILETA (ILETA_ecoli2)
   2-Oxoglutarate + L-Isoleucine ⇌ (S)-3-Methyl-2-oxopentanoate + L-Glutamate  (internal_Species)

619. GLU5K (GLU5K_ecoli2)
   ATP + L-Glutamate → ADP + L-Glutamate5-phosphate  (internal_Species)

620. G5SD (G5SD_ecoli2)
   L-Glutamate5-phosphate + H+ + Nicotinamideadeninedinucleotidephosphate-reduced → L-Glutamate5-semialdehyde + Nicotinamideadeninedinucleotidephosphate + Phosphate  (internal_Species)

621. G5SADs (G5SADs_ecoli2)
   L-Glutamate5-semialdehyde → 1-Pyrroline-5-carboxylate + H+ + H2O  (internal_Species)

622. P5CR (P5CR_ecoli2)
   1-Pyrroline-5-carboxylate + 2 H+ + Nicotinamideadeninedinucleotidephosphate-reduced → Nicotinamideadeninedinucleotidephosphate + L-Proline  (internal_Species)

623. GLUDy (GLUDy_ecoli2)
   L-Glutamate + H2O + Nicotinamideadeninedinucleotidephosphate ⇌ 2-Oxoglutarate + H+ + Nicotinamideadeninedinucleotidephosphate-reduced + Ammonium  (internal_Species)

624. ICDHyr (ICDHyr_ecoli2)
   Isocitrate + Nicotinamideadeninedinucleotidephosphate ⇌ 2-Oxoglutarate + CO2 + Nicotinamideadeninedinucleotidephosphate-reduced  (internal_Species)

625. OHPBAT (OHPBAT_ecoli2)
   2-Oxo-3-hydroxy-4-phosphobutanoate + L-Glutamate ⇌ O-Phospho-4-hydroxy-L-threonine + 2-Oxoglutarate  (internal_Species)

626. PHETA1 (PHETA1_ecoli2)
   2-Oxoglutarate + L-Phenylalanine ⇌ Phenylpyruvate + L-Glutamate  (internal_Species)

627. GLUR (GLUR_ecoli2)
   D-Glutamate ⇌ L-Glutamate  (internal_Species)

628. GLUTRS (GLUTRS_ecoli2)
   ATP + L-Glutamate + tRNA(Glu) → AMP + L-Glutamyl-tRNA(Glu) + Diphosphate  (internal_Species)

629. GLUTRR (GLUTRR_ecoli2)
   L-Glutamyl-tRNA(Glu) + H+ + Nicotinamideadeninedinucleotidephosphate-reduced → tRNA(Glu) + L-Glutamate1-semialdehyde + Nicotinamideadeninedinucleotidephosphate  (internal_Species)

630. G1SAT (G1SAT_ecoli2)
   L-Glutamate1-semialdehyde ⇌ 5-Amino-4-oxopentanoate  (internal_Species)

631. PPBNGS (PPBNGS_ecoli2)
   2 5-Amino-4-oxopentanoate → H+ + 2 H2O + Porphobilinogen  (internal_Species)

632. HMBS (HMBS_ecoli2)
   4 Porphobilinogen + H2O → Hydroxymethylbilane + 4 Ammonium  (internal_Species)

633. UPP3S (UPP3S_ecoli2)
   Hydroxymethylbilane → H2O + UroporphyrinogenIII  (internal_Species)

634. UPP3MT (UPP3MT_ecoli2)
   UroporphyrinogenIII + 2 S-Adenosyl-L-methionine → 2 S-Adenosyl-L-homocysteine + dihydrosirohydrochlorin + H+  (internal_Species)

635. AHCYSNS (AHCYSNS_ecoli2)
   S-Adenosyl-L-homocysteine + H2O → S-Ribosyl-L-homocysteine + Adenine  (internal_Species)

636. PUNP1 (PUNP1_ecoli2)
   Adenosine + Phosphate ⇌ Adenine + alpha-D-Ribose1-phosphate  (internal_Species)

637. PUNP2 (PUNP2_ecoli2)
   Deoxyadenosine + Phosphate ⇌ 2-Deoxy-D-ribose1-phosphate + Adenine  (internal_Species)

638. DURIPP (DURIPP_ecoli2)
   Deoxyuridine + Phosphate ⇌ 2-Deoxy-D-ribose1-phosphate + Uracil  (internal_Species)

639. RHCCE (RHCCE_ecoli2)
   S-Ribosyl-L-homocysteine → 4,5-dihydroxy-2,3-pentanedione + L-Homocysteine  (internal_Species)

640. DHPTDCs2 (DHPTDCs2_ecoli2)
   4,5-dihydroxy-2,3-pentanedione → (2R,4S)-2-methyl-2,4-dihydroxydihydrofuran-3-one  (internal_Species)

641. MTHTHFSs (MTHTHFSs_ecoli2)
   H2O + (2R,4S)-2-methyl-2,4-dihydroxydihydrofuran-3-one → (2R,4S)-2-methyl-2,3,3,4-tetrahydroxytetrahydrofuran  (internal_Species)

642. METS (METS_ecoli2)
   5-Methyltetrahydrofolate + L-Homocysteine → H+ + L-Methionine + 5,6,7,8-Tetrahydrofolate  (internal_Species)

643. METAT (METAT_ecoli2)
   ATP + H2O + L-Methionine → S-Adenosyl-L-methionine + Phosphate + Diphosphate  (internal_Species)

644. AMAOTr (AMAOTr_ecoli2)
   8-Amino-7-oxononanoate + S-Adenosyl-L-methionine ⇌ 7,8-Diaminononanoate + S-Adenosyl-4-methylthio-2-oxobutanoate  (internal_Species)

645. DBTS (DBTS_ecoli2)
   ATP + CO2 + 7,8-Diaminononanoate → ADP + Dethiobiotin + 3 H+ + Phosphate  (internal_Species)

646. BTS5 (BTS5_ecoli2)
   Dethiobiotin + [2Fe-2S]iron-sulfurcluster + S-Adenosyl-L-methionine → [2Fe-1S]desulfuratediron-sulfurcluster + Biotin + 5#-Deoxyadenosine + H+ + L-Methionine  (internal_Species)

647. I2FE2SR (I2FE2SR_ecoli2)
   IscSwithboundsulfur + IscUscaffoldprotein + [2Fe-1S]desulfuratediron-sulfurcluster → IscSsulfuracceptorprotein + IscUwithbound[2Fe-2S]cluster + 4 H+  (internal_Species)

648. I2FE2ST (I2FE2ST_ecoli2)
   4 H+ + IscUwithbound[2Fe-2S]cluster → [2Fe-2S]iron-sulfurcluster + IscUscaffoldprotein  (internal_Species)

649. 5DOAN (5DOAN_ecoli2)
   5#-Deoxyadenosine + H2O → Adenine + 5#-deoxyribose  (internal_Species)

650. CPPPGO2 (CPPPGO2_ecoli2)
   CoproporphyrinogenIII + 2 S-Adenosyl-L-methionine → ProtoporphyrinogenIX + 2 CO2 + 2 5#-Deoxyadenosine + 2 L-Methionine  (internal_Species)

651. PPPGO3 (PPPGO3_ecoli2)
   3 Fumarate + ProtoporphyrinogenIX → Protoporphyrin + 3 Succinate  (internal_Species)

652. FCLT (FCLT_ecoli2)
   Protoporphyrin + Fe2+ → 2 H+ + Protoheme  (internal_Species)

653. SUCOAS (SUCOAS_ecoli2)
   ATP + CoenzymeA + Succinate ⇌ ADP + Phosphate + Succinyl-CoA  (internal_Species)

654. HSST (HSST_ecoli2)
   L-Homoserine + Succinyl-CoA → O-Succinyl-L-homoserine + CoenzymeA  (internal_Species)

655. ACACT7r (ACACT7r_ecoli2)
   Tetradecanoyl-CoA(n-C14:0CoA) + Acetyl-CoA ⇌ 3-Oxohexadecanoyl-CoA + CoenzymeA  (internal_Species)

656. HACD7 (HACD7_ecoli2)
   3-Oxohexadecanoyl-CoA + H+ + Nicotinamideadeninedinucleotide-reduced ⇌ (S)-3-Hydroxyhexadecanoyl-CoA + Nicotinamideadeninedinucleotide  (internal_Species)

657. ECOAH7 (ECOAH7_ecoli2)
   (S)-3-Hydroxyhexadecanoyl-CoA ⇌ H2O + trans-Hexadec-2-enoyl-CoA  (internal_Species)

658. CTECOAI7 (CTECOAI7_ecoli2)
   Hexadecenoyl-CoA(n-C16:1CoA) ⇌ trans-Hexadec-2-enoyl-CoA  (internal_Species)

659. HISTD (HISTD_ecoli2)
   L-Histidinol + H2O + 2 Nicotinamideadeninedinucleotide → 3 H+ + L-Histidine + 2 Nicotinamideadeninedinucleotide-reduced  (internal_Species)

660. IPDPS (IPDPS_ecoli2)
   1-hydroxy-2-methyl-2-(E)-butenyl4-diphosphate + H+ + Nicotinamideadeninedinucleotide-reduced → H2O + Isopentenyldiphosphate + Nicotinamideadeninedinucleotide  (internal_Species)

661. DMATT (DMATT_ecoli2)
   Dimethylallyldiphosphate + Isopentenyldiphosphate → Geranyldiphosphate + Diphosphate  (internal_Species)

662. GRTT (GRTT_ecoli2)
   Geranyldiphosphate + Isopentenyldiphosphate → Farnesyldiphosphate + Diphosphate  (internal_Species)

663. OCTDPS (OCTDPS_ecoli2)
   Farnesyldiphosphate + 5 Isopentenyldiphosphate → all-trans-Octaprenyldiphosphate + 5 Diphosphate  (internal_Species)

664. HBZOPT (HBZOPT_ecoli2)
   all-trans-Octaprenyldiphosphate + 4-Hydroxybenzoate → 3-Octaprenyl-4-hydroxybenzoate + Diphosphate  (internal_Species)

665. OPHBDC (OPHBDC_ecoli2)
   3-Octaprenyl-4-hydroxybenzoate + H+ → 2-Octaprenylphenol + CO2  (internal_Species)

666. OPHHX3 (OPHHX3_ecoli2)
   2-Octaprenylphenol + 2 ATP + 3 H2O + Nicotinamideadeninedinucleotide → 2-Octaprenyl-6-hydroxyphenol + 2 ADP + 3 H+ + Nicotinamideadeninedinucleotide-reduced + 2 Phosphate  (internal_Species)

667. MDH (MDH_ecoli2)
   L-Malate + Nicotinamideadeninedinucleotide ⇌ H+ + Nicotinamideadeninedinucleotide-reduced + Oxaloacetate  (internal_Species)

668. MOADSUx (MOADSUx_ecoli2)
   MoaDProteinwithboundAMP + IscSwithboundsulfur + Nicotinamideadeninedinucleotide-reduced → MoaDProteinwiththiocarboxylate + AMP + IscSsulfuracceptorprotein + Nicotinamideadeninedinucleotide  (internal_Species)

669. MPTS (MPTS_ecoli2)
   cyclicpyranopterinmonophosphate + Cu2+ + 2 MoaDProteinwiththiocarboxylate → 2 MoaDProteinwithcarboxylate + 5 H+ + molybdopterin  (internal_Species)

670. MPTSS (MPTSS_ecoli2)
   ATP + H+ + MoaDProteinwithcarboxylate → MoaDProteinwithboundAMP + Diphosphate  (internal_Species)

671. MPTAT (MPTAT_ecoli2)
   molybdopterin + ATP + H+ → adenylatedmolybdopterin + Diphosphate  (internal_Species)

672. BMOCOS (BMOCOS_ecoli2)
   molybdenumcofactor + adenylatedmolybdopterin → bis-molybdenumcofactor + AMP + Cu2+  (internal_Species)

673. BMOGDS1 (BMOGDS1_ecoli2)
   bis-molybdenumcofactor + GTP + H+ → bis-molybdopterinmono-guaninedinucleotide + Diphosphate  (internal_Species)

674. BMOGDS2 (BMOGDS2_ecoli2)
   bis-molybdopterinmono-guaninedinucleotide + GTP + H+ → bis-molybdopteringuaninedinucleotide + Diphosphate  (internal_Species)

675. MOCOS (MOCOS_ecoli2)
   2 H+ + Molybdate + adenylatedmolybdopterin → AMP + Cu2+ + H2O + molybdenumcofactor  (internal_Species)

676. IMPD (IMPD_ecoli2)
   H2O + IMP + Nicotinamideadeninedinucleotide → H+ + Nicotinamideadeninedinucleotide-reduced + Xanthosine5#-phosphate  (internal_Species)

677. MTHFR2 (MTHFR2_ecoli2)
   2 H+ + 5,10-Methylenetetrahydrofolate + Nicotinamideadeninedinucleotide-reduced → 5-Methyltetrahydrofolate + Nicotinamideadeninedinucleotide  (internal_Species)

678. IPMD (IPMD_ecoli2)
   3-Carboxy-2-hydroxy-4-methylpentanoate + Nicotinamideadeninedinucleotide → 3-Carboxy-4-methyl-2-oxopentanoate + H+ + Nicotinamideadeninedinucleotide-reduced  (internal_Species)

679. OMCDC (OMCDC_ecoli2)
   3-Carboxy-4-methyl-2-oxopentanoate + H+ → 4-Methyl-2-oxopentanoate + CO2  (internal_Species)

680. LEUTAi (LEUTAi_ecoli2)
   4-Methyl-2-oxopentanoate + L-Glutamate → 2-Oxoglutarate + L-Leucine  (internal_Species)

681. SDPTA (SDPTA_ecoli2)
   2-Oxoglutarate + N-Succinyl-LL-2,6-diaminoheptanedioate ⇌ N-Succinyl-2-L-amino-6-oxoheptanedioate + L-Glutamate  (internal_Species)